Butanoate metabolism in an organism or community that the file does not name
Subsystem of bin.6.strict (franciscozorrilla/metaGEM), a genome-scale metabolic model of an organism or community that the file does not name. It holds 3 reactions and 1 gene.
The model file names no subsystems; reactions are grouped by the subsystem or pathway that their identifiers have in BiGG, VMH, KEGG or MetaCyc, so a group may be only a fragment of its pathway.

- ATP + Butyrate (n-C4:0) => ADP + Butanoyl phosphate in the cytosol. Butyrate kinase (EC 2.7.2.7), encoded by NODE_59_length_12145_cov_3_870720.
- Butanoyl-CoA + Phosphate <=> CoA + Butanoyl phosphate in the cytosol. Phosphate butyryltransferase (EC 2.3.1.19), no gene assigned.
- CO2 + H2O <=> H+ + Bicarbonate in the cytosol. HCO3 equilibration reaction (EC 4.2.1.1), spontaneous (no gene).